AGORA2 Staphylococcus epidermidis RP62A: Exchange/demand reaction
Organism: Staphylococcus epidermidis RP62A
181 reactions and 124 genes.

1. Demand for ATP, Cytosolic
   ATP + H2O => ADP + H+ + phosphate  (cytosol)
   MetaNetX MNXR892

2. DNA replication
   => DNA replication  (cytosol)
   Genes: (SERP_RS12490 or WP_001831814.1) and SERP_RS05725 and (SERP_RS05605 or dnaG) and (SERP_RS12470 or gyrB) and SERP_RS04645 and SERP_RS05195 and SERP_RS04115 and SERP_RS04040 and (SERP_RS12465 or WP_010959373.1) and WP_010959221.1 and SERP_RS06170 and SERP_RS00680 and SERP_RS12485 and SERP_RS05270 and (EQW00_RS06785 or SERP_RS05275) and (WP_010959235.1 or WP_001829977.1 or SERP_RS00395 or ssb or SERP_RS08525) and SERP_RS04650 and (SERP_RS07735 or SERP_RS06260 or SERP_RS07730) and SERP_RS07295 and SERP_RS03935 and unknown gene and SERP_RS00730 and SERP_RS07290

3. Protein biosynthesis
   => Protein biosynthesis  (cytosol)
   Genes: SERP_RS00400 and SERP_RS09135 and SERP_RS12455 and SERP_RS09030 and SERP_RS01090 and SERP_RS09095 and SERP_RS07270 and SERP_RS09065 and SERP_RS09170 and SERP_RS04060 and (SERP_RS09125 or SERP_RS04555) and SERP_RS09175 and SERP_RS12420 and SERP_RS09130 and SERP_RS03840 and SERP_RS09150 and SERP_RS05720 and SERP_RS01095 and SERP_RS09025 and SERP_RS05915 and SERP_RS09140 and SERP_RS09055 and SERP_RS03655 and unknown gene and SERP_RS06075 and SERP_RS05865 and SERP_RS01130 and SERP_RS01125 and SERP_RS01490 and SERP_RS09180 and SERP_RS06390 and SERP_RS09160 and SERP_RS05670 and SERP_RS05920 and SERP_RS09105 and SERP_RS01100 and SERP_RS06150 and SERP_RS08640 and SERP_RS00855 and SERP_RS09075 and SERP_RS09185 and SERP_RS06510 and SERP_RS07265 and SERP_RS04075 and SERP_RS06145 and SERP_RS00390 and (SERP_RS05550 or SERP_RS01070 or SERP_RS04550) and SERP_RS06000 and SERP_RS09145 and SERP_RS00895 and SERP_RS00760 and unknown genes and SERP_RS02945 and SERP_RS03635 and SERP_RS06165 and SERP_RS09100 and SERP_RS09190 and SERP_RS09115 and SERP_RS01035 and SERP_RS03650 and SERP_RS09070 and SERP_RS09110 and SERP_RS09120 and SERP_RS07275 and SERP_RS09165 and SERP_RS05990 and SERP_RS04145 and SERP_RS00195 and SERP_RS06345 and (SERP_RS03950 or WP_002446256.1) and SERP_RS05110 and SERP_RS09195 and SERP_RS03990 and SERP_RS01045 and SERP_RS04230 and SERP_RS09155

4. RNA transcription
   => RNA transcription  (cytosol)
   Genes: unknown genes and SERP_RS12390 and SERP_RS04070 and (SERP_RS04035 or WP_002469321.1) and SERP_RS05125 and SERP_RS12395 and SERP_RS09060 and (SERP_RS00200 or rnpA) and SERP_RS01115 and SERP_RS01110 and SERP_RS05600 and SERP_RS04195

Boundary reactions, cytosol, leaves the system: 4-Hydroxy-benzyl alcohol; 5-deoxyribose; 5-Methylthio-D-ribose; S-Adenosyl-4-methylthio-2-oxobutanoate; Sodium; Biotin; 5-Deoxyadenosine; teichuronic acid (GlcA + GalNac, 45 repeating unit); [ThiS protein].

Boundary reactions, cytosol, both ways: 4,5-dihydroxy-2,3-pentanedione; Produced biomass; Peptidoglycan polymer (n-1 subunits); Sulfur; Thiocarboxy-[ThiS protein].

Boundary reactions, extracellular space, both ways: 2-Oxobutanoate; 4-Amino-5-hydroxymethyl-2-methylpyrimidine; 5-Aminosalicylic Acid (Mesalamine); chenodeoxycholate; Acetate; N-Acetyl-5-Aminosalicylic Acid; Acetaldehyde; N-acetyl-D-glucosamine; N-Acetylisoniazid; (R)-Acetoin; Adenine; Adenosine; Adenosylcobalamin; 2-Oxoglutarate; D-alanine; L-alanine; L-alanyl-L-aspartate; L-alanyl-L-glutamine; L-alanyl-L-glutamate; L-alanylglycine; L-alanyl-L-histidine; L-alanyl-L-leucine; L-alanyl-L-threonine; Arbutin; L-arginine; Arsenobetaine; arsenite; arsenate; L-aspartate; Biotin; benzoate; Benzamide; calcium(2+); Cadmium; L-cysteinylglycine; Choline; Cholate; Choline sulfate; Citrate; Chloride; Carbon dioxide; Co2+; L-Carnitine; crotonobetaine; Cu2+; L-cysteine; Cytidine; 2-deoxyadenosine; Deoxycytidine; Gemcitabine; 2,2-Difluorodeoxyuridine; glycochenodeoxycholate; Deoxyguanosine; Diacetyl; Deoxyinosine; 2-deoxy-D-ribose; Deoxyuridine; Ethanol; Fe2+; Fe3+; Ferrichrome; Formate; D-Fructose; Fumarate; galactitol; D-Glucosamine; gamma-butyrobetaine; glycolaldehyde; glycocholate; D-glucose; D-gluconate; L-glutamine; L-glutamate; Glycine; Glycyl-L-asparagine; Glycyl-L-aspartate; glycine betaine; Glycerol; Glycerol 3-phosphate; Gly-Cys; Glycyl-L-glutamine; Glycyl-L-glutamate; Glycylleucine; Glycyl-L-methionine; Glycylphenylalanine; Glycylproline; Glycyl-L-tyrosine; proton; Water; Hg2+; L-histidine; Hypoxanthine; L-isoleucine; Inosine; Isoniazid; potassium; D-lactate; L-lactate; Lactose; L-leucine; L-lysine; L-malate; Maltose; D-Mannose; methanol; D-Methionine; L-methionine; L-methionyl-L-alanine; L-methionine-R-sulfoxide; L-Methionine Sulfoxide; magnesium; Mn2+; D-Mannitol; Menaquinone 7; Menaquinone 8; Sodium; Nicotinate; Nicotinamide; Ammonium; NMN; Nitrite; Nitrate; O2; Ornithine; oxalate(2-); Lead; L-phenylalanine; Protoheme; hydrogenphosphate; Pimelate; (R)-Pantothenate; Diphosphate; L-proline; Putrescine; Pyridoxal; R406; R788 (Fostamatinib); D-ribose; Riboflavin; Salicin; D-glucitol; D-serine; L-serine; Siroheme; sulfate; Spermidine; Succinate; Sucrose; Taurine; taurocholate.

Boundary reactions, extracellular space, both ways: taurochenodeoxycholate; Thiamin; L-threonine; Thymidine; Trehalose; L-tryptophan; L-tyrosine; uracil; Urea; Uridine; L-valine; Xanthine; Zinc.

Genes: SERP_RS12490, WP_001831814.1, SERP_RS05725, SERP_RS05605, dnaG, SERP_RS12470, gyrB, SERP_RS04645, SERP_RS05195, SERP_RS04115, SERP_RS04040, SERP_RS12465, WP_010959373.1, WP_010959221.1, SERP_RS06170, SERP_RS00680, SERP_RS12485, SERP_RS05270, EQW00_RS06785, SERP_RS05275, WP_010959235.1, WP_001829977.1, SERP_RS00395, ssb, SERP_RS08525, SERP_RS04650, SERP_RS07735, SERP_RS06260, SERP_RS07730, SERP_RS07295, SERP_RS03935, SERP_RS00730, SERP_RS07290, SERP_RS00400, SERP_RS09135, SERP_RS12455, SERP_RS09030, SERP_RS01090, SERP_RS09095, SERP_RS07270, SERP_RS09065, SERP_RS09170, SERP_RS04060, SERP_RS09125, SERP_RS04555, SERP_RS09175, SERP_RS12420, SERP_RS09130, SERP_RS03840, SERP_RS09150, SERP_RS05720, SERP_RS01095, SERP_RS09025, SERP_RS05915, SERP_RS09140, SERP_RS09055, SERP_RS03655, SERP_RS06075, SERP_RS05865, SERP_RS01130, SERP_RS01125, SERP_RS01490, SERP_RS09180, SERP_RS06390, SERP_RS09160, SERP_RS05670, SERP_RS05920, SERP_RS09105, SERP_RS01100, SERP_RS06150, SERP_RS08640, SERP_RS00855, SERP_RS09075, SERP_RS09185, SERP_RS06510, SERP_RS07265, SERP_RS04075, SERP_RS06145, SERP_RS00390, SERP_RS05550, SERP_RS01070, SERP_RS04550, SERP_RS06000, SERP_RS09145, SERP_RS00895, SERP_RS00760, SERP_RS02945, SERP_RS03635, SERP_RS06165, SERP_RS09100, SERP_RS09190, SERP_RS09115, SERP_RS01035, SERP_RS03650, SERP_RS09070, SERP_RS09110, SERP_RS09120, SERP_RS07275, SERP_RS09165, SERP_RS05990, SERP_RS04145, SERP_RS00195, SERP_RS06345, SERP_RS03950, WP_002446256.1, SERP_RS05110, SERP_RS09195, SERP_RS03990, SERP_RS01045, SERP_RS04230, SERP_RS09155, SERP_RS12390, SERP_RS04070, SERP_RS04035, WP_002469321.1, SERP_RS05125, SERP_RS12395, SERP_RS09060, SERP_RS00200, rnpA, SERP_RS01115, SERP_RS01110, SERP_RS05600, SERP_RS04195